ecModel (SysBioChalmers/EnzymeConstrained_humanModels): Tricarboxylic acid cycle and glyoxylate/dicarboxylate metabolism
Organism: Homo sapiens
140 reactions and 40 genes.

1. HMR_8774
   H+ + hydroxypyruvate → CO2 + glycolaldehyde  (cytosol)

2. (arm) (arm_HMR_8775)
   glycolaldehyde + H2O + NAD+ → pmet_HMR_8775  (cytosol)
   Genes: ALDH3B1 or ALDH3A2 or ALDH9A1 or ALDH7A1 or ALDH1A3

3. (No1) (HMR_8775No1)
   6.132e-06 prot_P43353 [extracellular] + pmet_HMR_8775 [cytosol] → glycolate [cytosol] + 2 H+ [cytosol] + NADH [cytosol]
   Genes: ALDH3B1

4. (No2) (HMR_8775No2)
   7.9365e-05 prot_P51648 [extracellular] + pmet_HMR_8775 [cytosol] → glycolate [cytosol] + 2 H+ [cytosol] + NADH [cytosol]
   Genes: ALDH3A2

5. (No3) (HMR_8775No3)
   7.9365e-05 prot_P49189 [extracellular] + pmet_HMR_8775 [cytosol] → glycolate [cytosol] + 2 H+ [cytosol] + NADH [cytosol]
   Genes: ALDH9A1

6. (No4) (HMR_8775No4)
   7.9365e-05 prot_P49419 [extracellular] + pmet_HMR_8775 [cytosol] → glycolate [cytosol] + 2 H+ [cytosol] + NADH [cytosol]
   Genes: ALDH7A1

7. (No5) (HMR_8775No5)
   6.132e-06 prot_P47895 [extracellular] + pmet_HMR_8775 [cytosol] → glycolate [cytosol] + 2 H+ [cytosol] + NADH [cytosol]
   Genes: ALDH1A3

8. (reversible) (No1) (HMR_8773_REVNo1)
   DHAP [cytosol] + glycolaldehyde [cytosol] + 4.6529e-06 prot_P04075 [extracellular] → D-xylulose-1-phosphate [cytosol]
   Genes: ALDOA

9. (No1) (HMR_8773No1)
   D-xylulose-1-phosphate [cytosol] + 4.6529e-06 prot_P04075 [extracellular] → DHAP [cytosol] + glycolaldehyde [cytosol]
   Genes: ALDOA

10. HMR_8777
   H+ + hydroxypyruvate → CO2 + glycolaldehyde  (mitochondria)

11. (arm) (arm_HMR_8778)
   glycolaldehyde + H2O + NAD+ → pmet_HMR_8778  (mitochondria)
   Genes: ALDH3A2 or ALDH2 or ALDH1B1 or ALDH9A1 or ALDH7A1

12. (No1) (HMR_8778No1)
   7.9365e-05 prot_P51648 [extracellular] + pmet_HMR_8778 [mitochondria] → glycolate [mitochondria] + 2 H+ [mitochondria] + NADH [mitochondria]
   Genes: ALDH3A2

13. (No2) (HMR_8778No2)
   7.9365e-05 prot_P05091 [extracellular] + pmet_HMR_8778 [mitochondria] → glycolate [mitochondria] + 2 H+ [mitochondria] + NADH [mitochondria]
   Genes: ALDH2

14. (No3) (HMR_8778No3)
   7.9365e-05 prot_P30837 [extracellular] + pmet_HMR_8778 [mitochondria] → glycolate [mitochondria] + 2 H+ [mitochondria] + NADH [mitochondria]
   Genes: ALDH1B1

15. (No4) (HMR_8778No4)
   7.9365e-05 prot_P49189 [extracellular] + pmet_HMR_8778 [mitochondria] → glycolate [mitochondria] + 2 H+ [mitochondria] + NADH [mitochondria]
   Genes: ALDH9A1

16. (No5) (HMR_8778No5)
   7.9365e-05 prot_P49419 [extracellular] + pmet_HMR_8778 [mitochondria] → glycolate [mitochondria] + 2 H+ [mitochondria] + NADH [mitochondria]
   Genes: ALDH7A1

17. (No1) (HMR_4465No1)
   H+ [cytosol] + hydroxypyruvate [cytosol] + NADPH [cytosol] + 4.2735e-06 prot_Q9UBQ7 [extracellular] → glycerate [cytosol] + NADP+ [cytosol]
   Genes: GRHPR

18. (No1) (HMR_8779No1)
   glyoxalate [mitochondria] + H+ [mitochondria] + NADPH [mitochondria] + 3.3029e-06 prot_Q9UBQ7 [extracellular] → glycolate [mitochondria] + NADP+ [mitochondria]
   Genes: GRHPR

19. (arm) (arm_HMR_8780)
   glyoxalate + H2O + NAD+ → pmet_HMR_8780  (cytosol)
   Genes: LDHB or UEVLD or LDHD

20. (No1) (HMR_8780No1)
   4.6296e-06 prot_P07195 [extracellular] + pmet_HMR_8780 [cytosol] → 2 H+ [cytosol] + NADH [cytosol] + oxalate [cytosol]
   Genes: LDHB

21. (No2) (HMR_8780No2)
   4.6296e-06 prot_Q8IX04 [extracellular] + pmet_HMR_8780 [cytosol] → 2 H+ [cytosol] + NADH [cytosol] + oxalate [cytosol]
   Genes: UEVLD

22. (No3) (HMR_8780No3)
   1.8519e-07 prot_Q86WU2 [extracellular] + pmet_HMR_8780 [cytosol] → 2 H+ [cytosol] + NADH [cytosol] + oxalate [cytosol]
   Genes: LDHD

23. (No1) (HMR_8782No1)
   H+ [cytosol] + hydroxypyruvate [cytosol] + NADH [cytosol] + 4.2735e-06 prot_Q9UBQ7 [extracellular] → glycerate [cytosol] + NAD+ [cytosol]
   Genes: GRHPR

24. Hydroxypyruvate Reductase (NADH) (arm) (arm_HPYRR2x)
   3 H+ + 2 hydroxypyruvate + NADH → pmet_HPYRR2x  (cytosol)
   Genes: (LDHB and LDHA) or LDHB or LDHA or LDHD

25. Hydroxypyruvate Reductase (NADH) (No1) (HPYRR2xNo1)
   1.0415e-06 prot_P07195 [extracellular] + 1.0415e-06 prot_P00338 [extracellular] + pmet_HPYRR2x [cytosol] → NAD+ [cytosol] + 2 (S)-Glycerate [cytosol]
   Genes: LDHB and LDHA

26. Hydroxypyruvate Reductase (NADH) (No2) (HPYRR2xNo2)
   1.0415e-06 prot_P07195 [extracellular] + pmet_HPYRR2x [cytosol] → NAD+ [cytosol] + 2 (S)-Glycerate [cytosol]
   Genes: LDHB

27. Hydroxypyruvate Reductase (NADH) (No3) (HPYRR2xNo3)
   1.0415e-06 prot_P00338 [extracellular] + pmet_HPYRR2x [cytosol] → NAD+ [cytosol] + 2 (S)-Glycerate [cytosol]
   Genes: LDHA

28. Hydroxypyruvate Reductase (NADH) (No4) (HPYRR2xNo4)
   1.8519e-07 prot_Q86WU2 [extracellular] + pmet_HPYRR2x [cytosol] → NAD+ [cytosol] + 2 (S)-Glycerate [cytosol]
   Genes: LDHD

29. (arm) (arm_HMR_0710)
   isocitrate + NADP+ → pmet_HMR_0710  (cytosol)
   Genes: IDH1 or IDH2

30. (No1) (HMR_0710No1)
   pmet_HMR_0710 [cytosol] + 4.7646e-06 prot_O75874 [extracellular] → AKG [cytosol] + CO2 [cytosol] + NADPH [cytosol]
   Genes: IDH1

31. (No2) (HMR_0710No2)
   pmet_HMR_0710 [cytosol] + 4.7646e-06 prot_P48735 [extracellular] → AKG [cytosol] + CO2 [cytosol] + NADPH [cytosol]
   Genes: IDH2

32. (No1) (HMR_3787No1)
   acetoacetate [mitochondria] + succinyl-CoA [mitochondria] + 2.8258e-06 prot_P55809 [extracellular] → acetoacetyl-CoA [mitochondria] + succinate [mitochondria]
   Genes: OXCT1

33. (arm) (arm_HMR_4147)
   CoA + GTP + succinate → pmet_HMR_4147  (mitochondria)
   Genes: (SUCLG1 and SUCLG2) or (SUCLA2 and SUCLG1)

34. (No1) (HMR_4147No1)
   1.6947e-05 prot_P53597 [extracellular] + 1.6947e-05 prot_Q96I99 [extracellular] + pmet_HMR_4147 [mitochondria] → GDP [mitochondria] + Pi [mitochondria] + succinyl-CoA [mitochondria]
   Genes: SUCLG1 and SUCLG2

35. (arm) (arm_HMR_4152)
   ADP + Pi + succinyl-CoA → pmet_HMR_4152  (mitochondria)
   Genes: (SUCLG1 and SUCLG2) or (SUCLA2 and SUCLG1)

36. (No1) (HMR_4152No1)
   1.6947e-05 prot_P53597 [extracellular] + 1.6947e-05 prot_Q96I99 [extracellular] + pmet_HMR_4152 [mitochondria] → ATP [mitochondria] + CoA [mitochondria] + succinate [mitochondria]
   Genes: SUCLG1 and SUCLG2

37. (reversible) (arm) (arm_HMR_4152_REV)
   ATP + CoA + succinate → pmet_HMR_4152_REV  (mitochondria)
   Genes: (SUCLG1 and SUCLG2) or (SUCLA2 and SUCLG1)

38. (reversible) (No1) (HMR_4152_REVNo1)
   1.6947e-05 prot_P53597 [extracellular] + 1.6947e-05 prot_Q96I99 [extracellular] + pmet_HMR_4152_REV [mitochondria] → ADP [mitochondria] + Pi [mitochondria] + succinyl-CoA [mitochondria]
   Genes: SUCLG1 and SUCLG2

39. (reversible) (arm) (arm_HMR_4147_REV)
   GDP + Pi + succinyl-CoA → pmet_HMR_4147_REV  (mitochondria)
   Genes: (SUCLG1 and SUCLG2) or (SUCLA2 and SUCLG1)

40. (reversible) (No1) (HMR_4147_REVNo1)
   1.6947e-05 prot_P53597 [extracellular] + 1.6947e-05 prot_Q96I99 [extracellular] + pmet_HMR_4147_REV [mitochondria] → CoA [mitochondria] + GTP [mitochondria] + succinate [mitochondria]
   Genes: SUCLG1 and SUCLG2

41. (reversible) (No1) (HMR_4652_REVNo1)
   succinate [mitochondria] + ubiquinone [mitochondria] + 1.6633e-06 prot_O14521 [extracellular] + 1.6633e-06 prot_P21912 [extracellular] + 1.6633e-06 prot_P31040 [extracellular] + 1.6633e-06 prot_Q99643 [extracellular] → fumarate [mitochondria] + ubiquinol [mitochondria]
   Genes: SDHA and SDHB and SDHC and SDHD

42. (No1) (HMR_4410No1)
   fumarate [mitochondria] + H2O [mitochondria] + 1.3603e-06 prot_P07954 [extracellular] → malate [mitochondria]
   Genes: FH

43. (reversible) (No1) (HMR_4141_REVNo1)
   malate [mitochondria] + NAD+ [mitochondria] + 1.1111e-06 prot_P40926 [extracellular] → H+ [mitochondria] + NADH [mitochondria] + OAA [mitochondria]
   Genes: MDH2

44. (No1) (HMR_4141No1)
   H+ [mitochondria] + NADH [mitochondria] + OAA [mitochondria] + 3.5251e-08 prot_P40926 [extracellular] → malate [mitochondria] + NAD+ [mitochondria]
   Genes: MDH2

45. (reversible) (No1) (HMR_4410_REVNo1)
   malate [mitochondria] + 5.144e-07 prot_P07954 [extracellular] → fumarate [mitochondria] + H2O [mitochondria]
   Genes: FH

46. (No1) (HMR_4652No1)
   fumarate [mitochondria] + ubiquinol [mitochondria] + 3.4897e-06 prot_O14521 [extracellular] + 3.4897e-06 prot_P21912 [extracellular] + 3.4897e-06 prot_P31040 [extracellular] + 3.4897e-06 prot_Q99643 [extracellular] → succinate [mitochondria] + ubiquinone [mitochondria]
   Genes: SDHA and SDHB and SDHC and SDHD

47. (reversible) (No1) (HMR_8743_REVNo1)
   FAD [mitochondria] + succinate [mitochondria] + 1.6633e-06 prot_O14521 [extracellular] + 1.6633e-06 prot_P21912 [extracellular] + 1.6633e-06 prot_P31040 [extracellular] + 1.6633e-06 prot_Q99643 [extracellular] → FADH2 [mitochondria] + fumarate [mitochondria]
   Genes: SDHA and SDHB and SDHC and SDHD

48. (No1) (HMR_8743No1)
   FADH2 [mitochondria] + fumarate [mitochondria] + 3.4897e-06 prot_O14521 [extracellular] + 3.4897e-06 prot_P21912 [extracellular] + 3.4897e-06 prot_P31040 [extracellular] + 3.4897e-06 prot_Q99643 [extracellular] → FAD [mitochondria] + succinate [mitochondria]
   Genes: SDHA and SDHB and SDHC and SDHD

49. (reversible) (No1) (HMR_4145_REVNo1)
   acetyl-CoA [mitochondria] + H2O [mitochondria] + OAA [mitochondria] + 1.6633e-06 prot_O75390 [extracellular] → citrate [mitochondria] + CoA [mitochondria] + H+ [mitochondria]
   Genes: CS

50. (No1) (HMR_4145No1)
   citrate [mitochondria] + CoA [mitochondria] + H+ [mitochondria] + 1.6633e-06 prot_O75390 [extracellular] → acetyl-CoA [mitochondria] + H2O [mitochondria] + OAA [mitochondria]
   Genes: CS

51. (arm) (arm_HMR_4456)
   citrate → pmet_HMR_4456  (mitochondria)
   Genes: ACO2 or ACO1

52. (No1) (HMR_4456No1)
   pmet_HMR_4456 [mitochondria] + 5.2411e-05 prot_Q99798 [extracellular] → isocitrate [mitochondria]
   Genes: ACO2

53. (arm) (arm_HMR_3957)
   isocitrate + NAD+ → pmet_HMR_3957  (mitochondria)
   Genes: IDH3G or IDH3B or IDH3A

54. (No1) (HMR_3957No1)
   pmet_HMR_3957 [mitochondria] + 9.2593e-06 prot_P51553 [extracellular] → AKG [mitochondria] + CO2 [mitochondria] + NADH [mitochondria]
   Genes: IDH3G

55. (arm) (arm_HMR_4209)
   AKG + H+ + thiamin-PP → pmet_HMR_4209  (mitochondria)
   Genes: OGDH or DHTKD1 or OGDHL

56. (No1) (HMR_4209No1)
   0.00020281 prot_Q02218 [extracellular] + pmet_HMR_4209 [mitochondria] → 3-carboxy-1-hydroxypropyl-ThPP [mitochondria] + CO2 [mitochondria]
   Genes: OGDH

57. (arm) (arm_HMR_6413)
   3-carboxy-1-hydroxypropyl-ThPP + lipoamide → pmet_HMR_6413  (mitochondria)
   Genes: OGDH or DHTKD1 or OGDHL

58. (No1) (HMR_6413No1)
   0.00020281 prot_Q02218 [extracellular] + pmet_HMR_6413 [mitochondria] → S-succinyldihydrolipoamide [mitochondria] + thiamin-PP [mitochondria]
   Genes: OGDH

59. (No1) (HMR_6414No1)
   CoA [mitochondria] + S-succinyldihydrolipoamide [mitochondria] + 9.4162e-06 prot_P36957 [extracellular] → dihydrolipoamide [mitochondria] + succinyl-CoA [mitochondria]
   Genes: DLST

60. (reversible) (No1) (HMR_6414_REVNo1)
   dihydrolipoamide [mitochondria] + succinyl-CoA [mitochondria] + 0.00042215 prot_P36957 [extracellular] → CoA [mitochondria] + S-succinyldihydrolipoamide [mitochondria]
   Genes: DLST

61. (No2) (HMR_6413No2)
   0.00020281 prot_Q96HY7 [extracellular] + pmet_HMR_6413 [mitochondria] → S-succinyldihydrolipoamide [mitochondria] + thiamin-PP [mitochondria]
   Genes: DHTKD1

62. (No3) (HMR_6413No3)
   3.9739e-06 prot_Q9ULD0 [extracellular] + pmet_HMR_6413 [mitochondria] → S-succinyldihydrolipoamide [mitochondria] + thiamin-PP [mitochondria]
   Genes: OGDHL

63. (No2) (HMR_4209No2)
   0.00020281 prot_Q96HY7 [extracellular] + pmet_HMR_4209 [mitochondria] → 3-carboxy-1-hydroxypropyl-ThPP [mitochondria] + CO2 [mitochondria]
   Genes: DHTKD1

64. (No3) (HMR_4209No3)
   3.9739e-06 prot_Q9ULD0 [extracellular] + pmet_HMR_4209 [mitochondria] → 3-carboxy-1-hydroxypropyl-ThPP [mitochondria] + CO2 [mitochondria]
   Genes: OGDHL

65. (No1) (HMR_5297No1)
   AKG [mitochondria] + CoA [mitochondria] + NAD+ [mitochondria] + 4.8393e-07 prot_P09622 [extracellular] + 4.8393e-07 prot_P36957 [extracellular] + 4.8393e-07 prot_Q02218 [extracellular] → CO2 [mitochondria] + NADH [mitochondria] + succinyl-CoA [mitochondria]
   Genes: DLD and DLST and OGDH

66. (arm) (arm_HMR_6411)
   AKG + H+ + lipoamide → pmet_HMR_6411  (mitochondria)
   Genes: OGDH or DHTKD1 or OGDHL

67. (No1) (HMR_6411No1)
   0.00020281 prot_Q02218 [extracellular] + pmet_HMR_6411 [mitochondria] → CO2 [mitochondria] + S-succinyldihydrolipoamide [mitochondria]
   Genes: OGDH

68. (No2) (HMR_6411No2)
   0.00020281 prot_Q96HY7 [extracellular] + pmet_HMR_6411 [mitochondria] → CO2 [mitochondria] + S-succinyldihydrolipoamide [mitochondria]
   Genes: DHTKD1

69. (No3) (HMR_6411No3)
   3.9739e-06 prot_Q9ULD0 [extracellular] + pmet_HMR_6411 [mitochondria] → CO2 [mitochondria] + S-succinyldihydrolipoamide [mitochondria]
   Genes: OGDHL

70. (No2) (HMR_3957No2)
   pmet_HMR_3957 [mitochondria] + 9.2593e-06 prot_O43837 [extracellular] → AKG [mitochondria] + CO2 [mitochondria] + NADH [mitochondria]
   Genes: IDH3B

71. (No3) (HMR_3957No3)
   pmet_HMR_3957 [mitochondria] + 9.2593e-06 prot_P50213 [extracellular] → AKG [mitochondria] + CO2 [mitochondria] + NADH [mitochondria]
   Genes: IDH3A

72. (arm) (arm_HMR_3958)
   isocitrate + NADP+ → pmet_HMR_3958  (mitochondria)
   Genes: IDH1 or IDH2

73. (No1) (HMR_3958No1)
   4.7646e-06 prot_O75874 [extracellular] + pmet_HMR_3958 [mitochondria] → AKG [mitochondria] + CO2 [mitochondria] + NADPH [mitochondria]
   Genes: IDH1

74. (No2) (HMR_3958No2)
   4.7646e-06 prot_P48735 [extracellular] + pmet_HMR_3958 [mitochondria] → AKG [mitochondria] + CO2 [mitochondria] + NADPH [mitochondria]
   Genes: IDH2

75. (reversible) (arm) (arm_HMR_4456_REV)
   isocitrate → pmet_HMR_4456_REV  (mitochondria)
   Genes: ACO2 or ACO1

76. (reversible) (No1) (HMR_4456_REVNo1)
   0.00025253 prot_Q99798 [extracellular] + pmet_HMR_4456_REV [mitochondria] → citrate [mitochondria]
   Genes: ACO2

77. (No1) (HMR_5294No1)
   citrate [mitochondria] + 1.7253e-06 prot_Q8N0X4 [extracellular] → acetate [mitochondria] + OAA [mitochondria]
   Genes: CLYBL

78. (reversible) (arm) (arm_HMR_4458_REV)
   citrate → pmet_HMR_4458_REV  (mitochondria)
   Genes: ACO2 or ACO1

79. (reversible) (No1) (HMR_4458_REVNo1)
   5.2411e-05 prot_Q99798 [extracellular] + pmet_HMR_4458_REV [mitochondria] → cis-aconitate [mitochondria] + H2O [mitochondria]
   Genes: ACO2

80. (arm) (arm_HMR_4458)
   cis-aconitate + H2O → pmet_HMR_4458  (mitochondria)
   Genes: ACO2 or ACO1

81. (No1) (HMR_4458No1)
   8.4175e-05 prot_Q99798 [extracellular] + pmet_HMR_4458 [mitochondria] → citrate [mitochondria]
   Genes: ACO2

82. (No2) (HMR_4458No2)
   8.4175e-05 prot_P21399 [extracellular] + pmet_HMR_4458 [mitochondria] → citrate [mitochondria]
   Genes: ACO1

83. (arm) (arm_HMR_4589)
   cis-aconitate + H2O → pmet_HMR_4589  (mitochondria)
   Genes: ACO2 or ACO1

84. (No1) (HMR_4589No1)
   8.4175e-05 prot_Q99798 [extracellular] + pmet_HMR_4589 [mitochondria] → isocitrate [mitochondria]
   Genes: ACO2

85. (reversible) (arm) (arm_HMR_4586_REV)
   isocitrate + NADP+ → pmet_HMR_4586_REV  (mitochondria)
   Genes: IDH1 or IDH2

86. (reversible) (No1) (HMR_4586_REVNo1)
   4.7646e-06 prot_O75874 [extracellular] + pmet_HMR_4586_REV [mitochondria] → H+ [mitochondria] + NADPH [mitochondria] + oxalosuccinate [mitochondria]
   Genes: IDH1

87. (arm) (arm_HMR_4112)
   H+ + oxalosuccinate → pmet_HMR_4112  (mitochondria)
   Genes: IDH1 or IDH2

88. (No1) (HMR_4112No1)
   4.7646e-06 prot_O75874 [extracellular] + pmet_HMR_4112 [mitochondria] → AKG [mitochondria] + CO2 [mitochondria]
   Genes: IDH1

89. (No2) (HMR_4112No2)
   4.7646e-06 prot_P48735 [extracellular] + pmet_HMR_4112 [mitochondria] → AKG [mitochondria] + CO2 [mitochondria]
   Genes: IDH2

90. (arm) (arm_HMR_4586)
   H+ + NADPH + oxalosuccinate → pmet_HMR_4586  (mitochondria)
   Genes: IDH1 or IDH2

91. (No1) (HMR_4586No1)
   4.7646e-06 prot_O75874 [extracellular] + pmet_HMR_4586 [mitochondria] → isocitrate [mitochondria] + NADP+ [mitochondria]
   Genes: IDH1

92. (reversible) (arm) (arm_HMR_4588_REV)
   isocitrate + NAD+ → pmet_HMR_4588_REV  (mitochondria)
   Genes: IDH1 or IDH2

93. (reversible) (No1) (HMR_4588_REVNo1)
   4.7646e-06 prot_O75874 [extracellular] + pmet_HMR_4588_REV [mitochondria] → H+ [mitochondria] + NADH [mitochondria] + oxalosuccinate [mitochondria]
   Genes: IDH1

94. (arm) (arm_HMR_4588)
   H+ + NADH + oxalosuccinate → pmet_HMR_4588  (mitochondria)
   Genes: IDH1 or IDH2

95. (No1) (HMR_4588No1)
   4.7646e-06 prot_O75874 [extracellular] + pmet_HMR_4588 [mitochondria] → isocitrate [mitochondria] + NAD+ [mitochondria]
   Genes: IDH1

96. (reversible) (arm) (arm_HMR_4589_REV)
   isocitrate → pmet_HMR_4589_REV  (mitochondria)
   Genes: ACO2 or ACO1

97. (reversible) (No1) (HMR_4589_REVNo1)
   0.00025253 prot_Q99798 [extracellular] + pmet_HMR_4589_REV [mitochondria] → cis-aconitate [mitochondria] + H2O [mitochondria]
   Genes: ACO2

98. (reversible) (No2) (HMR_4589_REVNo2)
   0.00025253 prot_P21399 [extracellular] + pmet_HMR_4589_REV [mitochondria] → cis-aconitate [mitochondria] + H2O [mitochondria]
   Genes: ACO1

99. (No2) (HMR_4588No2)
   4.7646e-06 prot_P48735 [extracellular] + pmet_HMR_4588 [mitochondria] → isocitrate [mitochondria] + NAD+ [mitochondria]
   Genes: IDH2

100. (reversible) (No2) (HMR_4588_REVNo2)
   4.7646e-06 prot_P48735 [extracellular] + pmet_HMR_4588_REV [mitochondria] → H+ [mitochondria] + NADH [mitochondria] + oxalosuccinate [mitochondria]
   Genes: IDH2

101. (No2) (HMR_4586No2)
   4.7646e-06 prot_P48735 [extracellular] + pmet_HMR_4586 [mitochondria] → isocitrate [mitochondria] + NADP+ [mitochondria]
   Genes: IDH2

102. (reversible) (No2) (HMR_4586_REVNo2)
   4.7646e-06 prot_P48735 [extracellular] + pmet_HMR_4586_REV [mitochondria] → H+ [mitochondria] + NADPH [mitochondria] + oxalosuccinate [mitochondria]
   Genes: IDH2

103. (No2) (HMR_4589No2)
   8.4175e-05 prot_P21399 [extracellular] + pmet_HMR_4589 [mitochondria] → isocitrate [mitochondria]
   Genes: ACO1

104. (reversible) (No2) (HMR_4458_REVNo2)
   5.2411e-05 prot_P21399 [extracellular] + pmet_HMR_4458_REV [mitochondria] → cis-aconitate [mitochondria] + H2O [mitochondria]
   Genes: ACO1

105. (reversible) (No2) (HMR_4456_REVNo2)
   0.00025253 prot_P21399 [extracellular] + pmet_HMR_4456_REV [mitochondria] → citrate [mitochondria]
   Genes: ACO1

106. (No2) (HMR_4456No2)
   5.2411e-05 prot_P21399 [extracellular] + pmet_HMR_4456 [mitochondria] → isocitrate [mitochondria]
   Genes: ACO1

107. (reversible) (No2) (HMR_4147_REVNo2)
   1.382e-06 prot_P53597 [extracellular] + 1.382e-06 prot_Q9P2R7 [extracellular] + pmet_HMR_4147_REV [mitochondria] → CoA [mitochondria] + GTP [mitochondria] + succinate [mitochondria]
   Genes: SUCLA2 and SUCLG1

108. (reversible) (No2) (HMR_4152_REVNo2)
   3.9179e-06 prot_P53597 [extracellular] + 3.9179e-06 prot_Q9P2R7 [extracellular] + pmet_HMR_4152_REV [mitochondria] → ADP [mitochondria] + Pi [mitochondria] + succinyl-CoA [mitochondria]
   Genes: SUCLA2 and SUCLG1

109. (No2) (HMR_4152No2)
   1.382e-06 prot_P53597 [extracellular] + 1.382e-06 prot_Q9P2R7 [extracellular] + pmet_HMR_4152 [mitochondria] → ATP [mitochondria] + CoA [mitochondria] + succinate [mitochondria]
   Genes: SUCLA2 and SUCLG1

110. (No2) (HMR_4147No2)
   3.9179e-06 prot_P53597 [extracellular] + 3.9179e-06 prot_Q9P2R7 [extracellular] + pmet_HMR_4147 [mitochondria] → GDP [mitochondria] + Pi [mitochondria] + succinyl-CoA [mitochondria]
   Genes: SUCLA2 and SUCLG1

111. (arm) (arm_HMR_4111)
   H+ + oxalosuccinate → pmet_HMR_4111  (cytosol)
   Genes: IDH1 or IDH2

112. (No1) (HMR_4111No1)
   4.7646e-06 prot_O75874 [extracellular] + pmet_HMR_4111 [cytosol] → AKG [cytosol] + CO2 [cytosol]
   Genes: IDH1

113. (No2) (HMR_4111No2)
   4.7646e-06 prot_P48735 [extracellular] + pmet_HMR_4111 [cytosol] → AKG [cytosol] + CO2 [cytosol]
   Genes: IDH2

114. (arm) (arm_HMR_4113)
   H+ + oxalosuccinate → pmet_HMR_4113  (peroxisome)
   Genes: IDH1 or IDH2

115. (No1) (HMR_4113No1)
   4.7646e-06 prot_O75874 [extracellular] + pmet_HMR_4113 [peroxisome] → AKG [peroxisome] + CO2 [peroxisome]
   Genes: IDH1

116. (No2) (HMR_4113No2)
   4.7646e-06 prot_P48735 [extracellular] + pmet_HMR_4113 [peroxisome] → AKG [peroxisome] + CO2 [peroxisome]
   Genes: IDH2

117. (No1) (HMR_4139No1)
   H+ [cytosol] + NADH [cytosol] + OAA [cytosol] + 3.5251e-08 prot_P40925 [extracellular] → malate [cytosol] + NAD+ [cytosol]
   Genes: MDH1

118. (reversible) (No1) (HMR_4139_REVNo1)
   malate [cytosol] + NAD+ [cytosol] + 1.1111e-06 prot_P40925 [extracellular] → H+ [cytosol] + NADH [cytosol] + OAA [cytosol]
   Genes: MDH1

119. (reversible) (No1) (HMR_4408_REVNo1)
   malate [cytosol] + 5.144e-07 prot_P07954 [extracellular] → fumarate [cytosol] + H2O [cytosol]
   Genes: FH

120. (No1) (HMR_4408No1)
   fumarate [cytosol] + H2O [cytosol] + 1.3603e-06 prot_P07954 [extracellular] → malate [cytosol]
   Genes: FH

121. (No1) (HMR_4149No1)
   ATP [cytosol] + citrate [cytosol] + CoA [cytosol] + 1.7361e-05 prot_P53396 [extracellular] → acetyl-CoA [cytosol] + ADP [cytosol] + OAA [cytosol] + Pi [cytosol]
   Genes: ACLY

122. (arm) (arm_HMR_4454)
   citrate → pmet_HMR_4454  (cytosol)
   Genes: ACO1 or IREB2

123. (No1) (HMR_4454No1)
   pmet_HMR_4454 [cytosol] + 5.2411e-05 prot_P21399 [extracellular] → isocitrate [cytosol]
   Genes: ACO1

124. (reversible) (arm) (arm_HMR_4454_REV)
   isocitrate → pmet_HMR_4454_REV  (cytosol)
   Genes: ACO1 or IREB2

125. (reversible) (No1) (HMR_4454_REVNo1)
   0.00025253 prot_P21399 [extracellular] + pmet_HMR_4454_REV [cytosol] → citrate [cytosol]
   Genes: ACO1

126. Citrate Lyase (No1) (CITLNo1)
   citrate [cytosol] + 1.7253e-06 prot_Q8N0X4 [extracellular] → acetate [cytosol] + OAA [cytosol]
   Genes: CLYBL

127. (reversible) (No2) (HMR_4454_REVNo2)
   0.00025253 prot_P48200 [extracellular] + pmet_HMR_4454_REV [cytosol] → citrate [cytosol]
   Genes: IREB2

128. (reversible) (arm) (arm_HMR_4585_REV)
   isocitrate + NADP+ → pmet_HMR_4585_REV  (cytosol)
   Genes: IDH1 or IDH2

129. (reversible) (No1) (HMR_4585_REVNo1)
   4.7646e-06 prot_O75874 [extracellular] + pmet_HMR_4585_REV [cytosol] → H+ [cytosol] + NADPH [cytosol] + oxalosuccinate [cytosol]
   Genes: IDH1

130. (arm) (arm_HMR_4585)
   H+ + NADPH + oxalosuccinate → pmet_HMR_4585  (cytosol)
   Genes: IDH1 or IDH2

131. (No1) (HMR_4585No1)
   4.7646e-06 prot_O75874 [extracellular] + pmet_HMR_4585 [cytosol] → isocitrate [cytosol] + NADP+ [cytosol]
   Genes: IDH1

132. (No2) (HMR_4585No2)
   4.7646e-06 prot_P48735 [extracellular] + pmet_HMR_4585 [cytosol] → isocitrate [cytosol] + NADP+ [cytosol]
   Genes: IDH2

133. (reversible) (No2) (HMR_4585_REVNo2)
   4.7646e-06 prot_P48735 [extracellular] + pmet_HMR_4585_REV [cytosol] → H+ [cytosol] + NADPH [cytosol] + oxalosuccinate [cytosol]
   Genes: IDH2

134. (No2) (HMR_4454No2)
   pmet_HMR_4454 [cytosol] + 5.2411e-05 prot_P48200 [extracellular] → isocitrate [cytosol]
   Genes: IREB2

135. (arm) (arm_HMR_4587)
   H+ + NADPH + oxalosuccinate → pmet_HMR_4587  (peroxisome)
   Genes: IDH1 or IDH2

136. (No1) (HMR_4587No1)
   4.7646e-06 prot_O75874 [extracellular] + pmet_HMR_4587 [peroxisome] → isocitrate [peroxisome] + NADP+ [peroxisome]
   Genes: IDH1

137. (reversible) (arm) (arm_HMR_4587_REV)
   isocitrate + NADP+ → pmet_HMR_4587_REV  (peroxisome)
   Genes: IDH1 or IDH2

138. (reversible) (No1) (HMR_4587_REVNo1)
   4.7646e-06 prot_O75874 [extracellular] + pmet_HMR_4587_REV [peroxisome] → H+ [peroxisome] + NADPH [peroxisome] + oxalosuccinate [peroxisome]
   Genes: IDH1

139. (reversible) (No2) (HMR_4587_REVNo2)
   4.7646e-06 prot_P48735 [extracellular] + pmet_HMR_4587_REV [peroxisome] → H+ [peroxisome] + NADPH [peroxisome] + oxalosuccinate [peroxisome]
   Genes: IDH2

140. (No2) (HMR_4587No2)
   4.7646e-06 prot_P48735 [extracellular] + pmet_HMR_4587 [peroxisome] → isocitrate [peroxisome] + NADP+ [peroxisome]
   Genes: IDH2